One subsystem of blankName (saracardoso/Metabolic_Models), a genome-scale metabolic model of Homo sapiens: 6 reactions and 13 genes.

1. MAR06509, EC 3.6.1.9, 3.6.1.18
   FAD + H2O => AMP + FMN + 2 H+  (cytosol)
   Genes: ENPP3 or ENPP1
   Evidence: PMID 11579996, 11946484, 1315502, 5636362, 8881717, 9211338

2. MAR06507, EC 3.1.3.2
   FMN + H2O => Pi + riboflavin  (cytosol)
   Genes: ACP3 or ACP5 or ACP4 or ACP1 or PXYLP1 or ACP6 or ACP7
   Evidence: PMID 12623014, 14630025 Closed in the default model.

3. MAR06506, EC 2.7.1.26
   ATP + riboflavin => ADP + FMN + H+  (cytosol)
   Genes: RFK
   Evidence: PMID 12623014, 14630025 Closed in the default model.

4. MAR06508, EC 2.7.7.2
   ATP + FMN + H+ => FAD + PPi  (cytosol)
   Genes: FLAD1 or LENEP
   Evidence: PMID 16643857, 2157358, 6298797

5. MAR06510, EC 1.5.1.38
   FAD + H+ + NADH => FADH2 + NAD+  (cytosol)
   Evidence: PMID 10620517 Closed in the default model.

6. MAR06511, EC 1.5.1.30
   FAD + H+ + NADPH => FADH2 + NADP+  (cytosol)
   Genes: BLVRB
   Evidence: PMID 10620517 Closed in the default model.

Subsystem: Riboflavin metabolism